CMP-3-deoxy-D-manno-octulosonate biosynthesis in an organism or community that the file does not name
Subsystem of output_orthofinder_from_LF82 (PaulineGHG/aucomana), a genome-scale metabolic model of an organism or community that the file does not name. It holds 4 reactions and 4 genes.

1. Arabinose 5-phosphate isomerase
   aldehydo-D-arabinose 5-phosphate <-> D-ribulose 5-phosphate  (cytosol)
   Genes: ECIAI1_3345

2. 2-dehydro-3-deoxyphosphooctonate aldolase
   D-arabinofuranose 5-phosphate + phosphoenolpyruvate + H2O -> 3-deoxy-D-manno-octulosonate 8-phosphate + phosphate  (cytosol)
   Genes: ECIAI1_1236

3. 3-deoxy-D-manno-octulosonate 8-phosphate phosphatase
   3-deoxy-D-manno-octulosonate 8-phosphate + H2O -> 3-deoxy-α-D-manno-2-octulosonate + phosphate  (cytosol)
   Genes: ECIAI1_3346

4. 3-deoxy-manno-octulosonate cytidylyltransferase
   3-deoxy-α-D-manno-2-octulosonate + CTP -> CMP-3-deoxy-β-D-manno-octulosonate + diphosphate  (cytosol)
   Genes: ECIAI1_0959